A KEGG organism pathway
Organism: Enterococcus faecalis ATCC 29212 (Prokaryotes > Bacteria > Bacilli > Enterococcus)
Genes are placed on KEGG's reference pathway by orthology. The organism may not use every step.

## Genes
  DR75_1029: glycosyl transferase 4 family protein [K02851; EC 2.7.8.33, 2.7.8.35]

Name of this pathway: O-Antigen repeat unit biosynthesis - Enterococcus faecalis ATCC 29212
KEGG pathway efq00542
Class: Metabolism > Glycan biosynthesis and metabolism
